Pathway: Citrate cycle (TCA cycle) - Alteromonas sp. 4B03
KEGG pathway alts00020
Organism: Alteromonas sp. 4B03 (Prokaryotes > Bacteria > other Gammaproteobacteria > Alteromonas)
Projected from a reference pathway through KEGG orthologs, so not all of it need apply to this organism.
Only part of this genome's gene assignments is listed here.
Class: Metabolism > Carbohydrate metabolism

Reactions:
* Acetyl-CoA + Oxaloacetate <=> Citrate. Citrate + CoA <=> Acetyl-CoA + H2O + Oxaloacetate (R00351, EC 2.3.3.5). Catalysed by 2-methylcitrate synthase: prpC (VYL94_15365).
* Enzyme N6-(dihydrolipoyl)lysine <=> Enzyme N6-(lipoyl)lysine. Enzyme N6-(dihydrolipoyl)lysine + NAD+ <=> Enzyme N6-(lipoyl)lysine + NADH + H+ (R07618, EC 1.8.1.4). Catalysed by dihydrolipoyl dehydrogenase: lpdA (VYL94_14710).
* Succinyl-CoA <=> Succinate. ATP + Succinate + CoA <=> ADP + Orthophosphate + Succinyl-CoA (R00405, EC 6.2.1.5). Catalysed by succinyl-CoA synthetase alpha subunit: sucD (VYL94_09480); succinyl-CoA synthetase beta subunit: sucC (VYL94_09475).
* Succinate <=> Fumarate. Quinone + Succinate <=> Hydroquinone + Fumarate (R02164, EC 1.3.5.1). Catalysed by succinate dehydrogenase flavoprotein subunit: sdhA (VYL94_09455).
* Pyruvate + Thiamin diphosphate => 2-(alpha-Hydroxyethyl)thiamine diphosphate. Pyruvate + Thiamin diphosphate <=> 2-(alpha-Hydroxyethyl)thiamine diphosphate + CO2 (R00014, EC 1.2.4.1). Catalysed by pyruvate dehydrogenase E1 component: aceE (VYL94_14720).
* 2-(alpha-Hydroxyethyl)thiamine diphosphate + Enzyme N6-(lipoyl)lysine <=> [Dihydrolipoyllysine-residue acetyltransferase] S-acetyldihydrolipoyllysine + Thiamin diphosphate (R03270, EC 1.2.4.1). Catalysed by pyruvate dehydrogenase E1 component: aceE.

Modules complete in this genome:
* Citrate cycle, first carbon oxidation, oxaloacetate => 2-oxoglutarate (M00010)
